One subsystem of Fluoroquinolone-degrading microbial community (Dengtongchu/Community_gsmm), a genome-scale metabolic model of an organism or community that the file does not name: 3 reactions and 5 genes.
The model file names no subsystems; reactions are grouped by the subsystem or pathway that their identifiers have in BiGG, VMH, KEGG or MetaCyc, so a group may be only a fragment of its pathway.

reaction | equation | compartment | EC | gene rule | PMID
Superoxide dismutase | 2 H+ + 2 Superoxide anion -> Hydrogen peroxide + O2 | cytosol | 1.15.1.1 | G_MEX5217360_1 [MEX5217360_1_Nitrospira_sp__isolate_NOB03] or G_MEX5218821_1 [MEX5218821_1_Nitrospira_sp__isolate_NOB03] | -
Superoxide dismutase | 2 H+ + 2 Superoxide anion -> Hydrogen peroxide + O2 | cytosol | 1.15.1.1 | G_MEX5214148_1 [MEX5214148_1_Nitrospiraceae_bacterium_isolate_NOB01] | -
Superoxide dismutase | 2 H+ + 2 Superoxide anion -> Hydrogen peroxide + O2 | cytosol | 1.15.1.1 | G_MEX5282412_1 [MEX5282412_1_Nitrospiraceae_bacterium_isolate_NOB02] or G_MEX5283205_1 [MEX5283205_1_Nitrospiraceae_bacterium_isolate_NOB02] | -

Subsystem: superoxide radicals degradation